Biosynthesis of cofactors - Cohnella herbarum
KEGG pathway cheb01240
Organism: Cohnella herbarum (Prokaryotes > Bacteria > Bacilli > Cohnella)
Genes are placed on KEGG's reference pathway by orthology. The organism may not use every step.
Class: Pathway map

Heme biosynthesis, bacteria, glutamyl-tRNA => coproporphyrin III => heme (module M00926, complete in this genome)
Step 1: L-Glutamyl-tRNA(Glu) => (S)-4-Amino-5-oxopentanoate. L-Glutamyl-tRNA(Glu) + NADPH + H+ <=> (S)-4-Amino-5-oxopentanoate + tRNA(Glu) + NADP+ (R04109, EC 1.2.1.70). Catalysed by glutamyl-tRNA reductase: HH215_00345.
Step 2: (S)-4-Amino-5-oxopentanoate => 5-Aminolevulinate. 5-Aminolevulinate <=> (S)-4-Amino-5-oxopentanoate (R02272, EC 5.4.3.8). Catalysed by glutamate-1-semialdehyde 2,1-aminomutase: hemL (HH215_00380), HH215_14570, HH215_17385, HH215_26520, HH215_31125.
Step 3: 5-Aminolevulinate => Porphobilinogen. 2 5-Aminolevulinate <=> Porphobilinogen + 2 H2O (R00036, EC 4.2.1.24). Catalysed by porphobilinogen synthase: hemB (HH215_00370).
Step 4: Porphobilinogen => Hydroxymethylbilane. 4 Porphobilinogen + H2O <=> Hydroxymethylbilane + 4 Ammonia (R00084, EC 2.5.1.61). Catalysed by hydroxymethylbilane synthase: hemC (HH215_00360).
Step 5: Hydroxymethylbilane => Uroporphyrinogen III. Hydroxymethylbilane <=> Uroporphyrinogen III + H2O (R03165, EC 4.2.1.75). Catalysed by uroporphyrinogen III methyltransferase / synthase: cobA (HH215_00365).
Step 6: Uroporphyrinogen III => Coproporphyrinogen III. Uroporphyrinogen III <=> Coproporphyrinogen III + 4 CO2 (R03197, EC 4.1.1.37). Catalysed by uroporphyrinogen decarboxylase: hemE (HH215_11670).
Step 7: Coproporphyrinogen III => Coproporphyrin III. Coproporphyrinogen III + 3 Oxygen <=> Coproporphyrin III + 3 Hydrogen peroxide (R04178, EC 1.3.3.15). Catalysed by protoporphyrinogen/coproporphyrinogen III oxidase: hemG (HH215_11660).
Step 8: Coproporphyrin III => Fe-coproporphyrin III. Fe-coproporphyrin III + 2 H+ <=> Coproporphyrin III + Fe2+ (R11329, EC 4.99.1.9). Catalysed by protoporphyrin/coproporphyrin ferrochelatase: HH215_11665.
Step 9: Fe-coproporphyrin III => Heme. Fe-coproporphyrin III + 2 Hydrogen peroxide <=> Heme + 2 CO2 + 4 H2O (R11522, EC 1.3.98.5). Catalysed by hydrogen peroxide-dependent heme synthase: HH215_13725.

Riboflavin biosynthesis, plants and bacteria, GTP => riboflavin/FMN/FAD (module M00125, complete in this genome)
Step 1: GTP => 2,5-Diamino-6-(5-phospho-D-ribosylamino)pyrimidin-4(3H)-one. GTP + 4 H2O <=> Formate + 2,5-Diamino-6-(5-phospho-D-ribosylamino)pyrimidin-4(3H)-one + 2 Orthophosphate (R00425, EC 3.5.4.25). Catalysed by GTP cyclohydrolase II: HH215_27995; 3,4-dihydroxy 2-butanone 4-phosphate synthase / GTP cyclohydrolase II: HH215_03635.
Step 2: 2,5-Diamino-6-(5-phospho-D-ribosylamino)pyrimidin-4(3H)-one => 5-Amino-6-(5'-phosphoribosylamino)uracil. 2,5-Diamino-6-(5-phospho-D-ribosylamino)pyrimidin-4(3H)-one + H2O <=> 5-Amino-6-(5'-phosphoribosylamino)uracil + Ammonia (R03459, EC 3.5.4.26). Catalysed by diaminohydroxyphosphoribosylaminopyrimidine deaminase / 5-amino-6-(5-phosphoribosylamino)uracil reductase: ribD (HH215_03625).
Step 3: 5-Amino-6-(5'-phosphoribosylamino)uracil => 5-Amino-6-(5'-phospho-D-ribitylamino)uracil. 5-Amino-6-(5'-phospho-D-ribitylamino)uracil + NADP+ <=> 5-Amino-6-(5'-phosphoribosylamino)uracil + NADPH + H+ (R03458, EC 1.1.1.193). Catalysed by diaminohydroxyphosphoribosylaminopyrimidine deaminase / 5-amino-6-(5-phosphoribosylamino)uracil reductase: ribD.
Step 4: 5-Amino-6-(5'-phospho-D-ribitylamino)uracil => 5-Amino-6-(1-D-ribitylamino)uracil. Reaction R07280. No gene is listed for this step.
Step 5: New starting compound: D-Ribulose 5-phosphate => L-3,4-Dihydroxybutan-2-one 4-phosphate. D-Ribulose 5-phosphate <=> L-3,4-Dihydroxybutan-2-one 4-phosphate + Formate (R07281, EC 4.1.99.12). Catalysed by 3,4-dihydroxy 2-butanone 4-phosphate synthase / GTP cyclohydrolase II: HH215_03635.
Step 6: 5-Amino-6-(1-D-ribitylamino)uracil + L-3,4-Dihydroxybutan-2-one 4-phosphate => 6,7-Dimethyl-8-(D-ribityl)lumazine. 5-Amino-6-(1-D-ribitylamino)uracil + L-3,4-Dihydroxybutan-2-one 4-phosphate <=> 6,7-Dimethyl-8-(D-ribityl)lumazine + 2 H2O + Orthophosphate (R04457, EC 2.5.1.78). Catalysed by 6,7-dimethyl-8-ribityllumazine synthase: HH215_03640.
Step 7: 6,7-Dimethyl-8-(D-ribityl)lumazine => Riboflavin. 2 6,7-Dimethyl-8-(D-ribityl)lumazine <=> Riboflavin + 5-Amino-6-(1-D-ribitylamino)uracil (R00066, EC 2.5.1.9). Catalysed by riboflavin synthase: ribE (HH215_03630).
Step 8: Riboflavin => FMN. ATP + Riboflavin <=> ADP + FMN (R00549, EC 2.7.1.26). Catalysed by riboflavin kinase / FMN adenylyltransferase: HH215_09180.
Step 9: FMN => FAD. ATP + FMN <=> Diphosphate + FAD (R00161, EC 2.7.7.2). Catalysed by riboflavin kinase / FMN adenylyltransferase: HH215_09180.

Tetrahydrofolate biosynthesis, GTP => THF (module M00126, complete in this genome)
Step 1: GTP => Formamidopyrimidine nucleoside triphosphate. GTP + H2O <=> Formamidopyrimidine nucleoside triphosphate (R00428, EC 3.5.4.16). Catalysed by GTP cyclohydrolase IA: folE (HH215_17515).
Step 2: Formamidopyrimidine nucleoside triphosphate => 2,5-Diaminopyrimidine nucleoside triphosphate. Formamidopyrimidine nucleoside triphosphate + H2O <=> 2,5-Diaminopyrimidine nucleoside triphosphate + Formate (R05046, EC 3.5.4.16). Catalysed by GTP cyclohydrolase IA: folE.
Step 3: 2,5-Diaminopyrimidine nucleoside triphosphate <=> 2,5-Diamino-6-(5'-triphosphoryl-3',4'-trihydroxy-2'-oxopentyl)-amino-4-oxopyrimidine (R05048, EC 3.5.4.16). Catalysed by GTP cyclohydrolase IA: folE.
Step 4: 2,5-Diamino-6-(5'-triphosphoryl-3',4'-trihydroxy-2'-oxopentyl)-amino-4-oxopyrimidine => 7,8-Dihydroneopterin 3'-triphosphate. 7,8-Dihydroneopterin 3'-triphosphate + H2O <=> 2,5-Diamino-6-(5'-triphosphoryl-3',4'-trihydroxy-2'-oxopentyl)-amino-4-oxopyrimidine (R04639, EC 3.5.4.16). Catalysed by GTP cyclohydrolase IA: folE.
Step 5: 7,8-Dihydroneopterin 3'-triphosphate => Dihydroneopterin phosphate. Reaction R04638. No gene is listed for this step.
Step 6: Dihydroneopterin phosphate => 7,8-Dihydroneopterin. Reaction R04621. No gene is listed for this step.
* Alternative to steps 5-6: 7,8-Dihydroneopterin 3'-triphosphate => 7,8-Dihydroneopterin. 7,8-Dihydroneopterin 3'-triphosphate + 3 H2O <=> 7,8-Dihydroneopterin + 3 Orthophosphate (R04620, EC 3.1.3.1). Catalysed by alkaline phosphatase: HH215_03830.
Step 7: 7,8-Dihydroneopterin => 6-(Hydroxymethyl)-7,8-dihydropterin. 7,8-Dihydroneopterin <=> Glycolaldehyde + 6-(Hydroxymethyl)-7,8-dihydropterin (R03504, EC 4.1.2.25). Catalysed by 7,8-dihydroneopterin aldolase/epimerase/oxygenase: folB (HH215_23700).
Step 8: 6-(Hydroxymethyl)-7,8-dihydropterin => 6-Hydroxymethyl-7,8-dihydropterin diphosphate. ATP + 6-(Hydroxymethyl)-7,8-dihydropterin <=> AMP + 6-Hydroxymethyl-7,8-dihydropterin diphosphate (R03503, EC 2.7.6.3). Catalysed by 2-amino-4-hydroxy-6-hydroxymethyldihydropteridine diphosphokinase: folK (HH215_23705).
Step 9: From the product of step 7: 6-(Hydroxymethyl)-7,8-dihydropterin => Dihydropteroate. 6-(Hydroxymethyl)-7,8-dihydropterin + 4-Aminobenzoate <=> Dihydropteroate + H2O (R03066, EC 2.5.1.15). Catalysed by dihydropteroate synthase: folP (HH215_23695).
Step 10: From the product of step 8: 6-Hydroxymethyl-7,8-dihydropterin diphosphate => Dihydropteroate. 6-Hydroxymethyl-7,8-dihydropterin diphosphate + 4-Aminobenzoate <=> Diphosphate + Dihydropteroate (R03067, EC 2.5.1.15). Catalysed by dihydropteroate synthase: folP.
Step 11: Dihydropteroate => Dihydrofolate. ATP + Dihydropteroate + L-Glutamate <=> ADP + Orthophosphate + Dihydrofolate (R02237, EC 6.3.2.12, 6.3.2.17). Catalysed by dihydrofolate synthase / folylpolyglutamate synthase: HH215_00395.
Step 12: Dihydrofolate <=> Tetrahydrofolate. Tetrahydrofolate + NAD+ <=> Dihydrofolate + NADH + H+ (R00936, EC 1.5.1.3). Catalysed by dihydrofolate reductase: HH215_04805. Alternatively: Tetrahydrofolate + NADP+ <=> Dihydrofolate + NADPH + H+ (R00939, EC 1.5.1.3). Catalysed by dihydrofolate reductase: HH215_04805.

Pyrimidine ribonucleotide biosynthesis, UMP => UDP/UTP,CDP/CTP (module M00052, complete in this genome)
Step 1: UMP <=> UDP. ATP + UMP <=> ADP + UDP (R00158, EC 2.7.4.22). Catalysed by uridylate kinase: HH215_09275, pyrH (HH215_33030).
Step 2: UDP <=> UTP. ATP + UDP <=> ADP + UTP (R00156, EC 2.7.4.6). Catalysed by nucleoside-diphosphate kinase: ndk (HH215_03965), ndk (HH215_34110).
Step 3: UTP => CTP. ATP + UTP + Ammonia <=> ADP + Orthophosphate + CTP (R00571, EC 6.3.4.2). Catalysed by CTP synthase: HH215_25540. Alternatively: ATP + UTP + L-Glutamine + H2O <=> ADP + Orthophosphate + CTP + L-Glutamate (R00573, EC 6.3.4.2). Catalysed by CTP synthase: HH215_25540.
Step 4: CTP <=> CDP. ATP + CDP <=> ADP + CTP (R00570, EC 2.7.4.6). Catalysed by nucleoside-diphosphate kinase: ndk.

NAD biosynthesis, aspartate => quinolinate => NAD (module M00115, complete in this genome)
Step 1: L-Aspartate => Iminoaspartate. L-Aspartate + Oxygen <=> Iminoaspartate + Hydrogen peroxide (R00481, EC 1.4.3.16). Catalysed by L-aspartate oxidase: nadB (HH215_23650).
Step 2: Iminoaspartate => Quinolinate. Quinolinate + 2 H2O + Orthophosphate <=> Iminoaspartate + Glycerone phosphate (R04292, EC 2.5.1.72). Catalysed by quinolinate synthase: nadA (HH215_23645).
Step 3: Quinolinate => Nicotinate D-ribonucleotide. Nicotinate D-ribonucleotide + Diphosphate + CO2 <=> Quinolinate + 5-Phospho-alpha-D-ribose 1-diphosphate (R03348, EC 2.4.2.19). Catalysed by nicotinate-nucleotide pyrophosphorylase (carboxylating): nadC (HH215_23655).
Step 4: Nicotinate D-ribonucleotide => Deamino-NAD+. ATP + Nicotinate D-ribonucleotide <=> Diphosphate + Deamino-NAD+ (R03005, EC 2.7.7.18). Catalysed by nicotinate-nucleotide adenylyltransferase: HH215_11245.
Step 5: Deamino-NAD+ => NAD+. ATP + Deamino-NAD+ + Ammonia <=> AMP + Diphosphate + NAD+ (R00189, EC 6.3.1.5). Catalysed by NAD+ synthase: nadE (HH215_17585).

Coenzyme A biosynthesis, pantothenate => CoA (module M00120, complete in this genome)
Step 1: Pantothenate => D-4'-Phosphopantothenate. ATP + Pantothenate <=> ADP + D-4'-Phosphopantothenate (R03018, EC 2.7.1.33). Catalysed by type III pantothenate kinase: HH215_23660.
Step 2: D-4'-Phosphopantothenate => (R)-4'-Phosphopantothenoyl-L-cysteine. CTP + D-4'-Phosphopantothenate + L-Cysteine <=> CMP + Diphosphate + (R)-4'-Phosphopantothenoyl-L-cysteine (R04231, EC 6.3.2.5). Catalysed by phosphopantothenoylcysteine decarboxylase / phosphopantothenate---cysteine ligase: coaBC (HH215_09945).
Step 3: (R)-4'-Phosphopantothenoyl-L-cysteine => Pantetheine 4'-phosphate. (R)-4'-Phosphopantothenoyl-L-cysteine <=> Pantetheine 4'-phosphate + CO2 (R03269, EC 4.1.1.36). Catalysed by phosphopantothenoylcysteine decarboxylase / phosphopantothenate---cysteine ligase: coaBC.
Step 4: Pantetheine 4'-phosphate => Dephospho-CoA. ATP + Pantetheine 4'-phosphate <=> Diphosphate + Dephospho-CoA (R03035, EC 2.7.7.3). Catalysed by pantetheine-phosphate adenylyltransferase: coaD (HH215_09785).
Step 5: Dephospho-CoA => CoA. ATP + Dephospho-CoA <=> ADP + CoA (R00130, EC 2.7.1.24). Catalysed by dephospho-CoA kinase: HH215_12520.

Molybdenum cofactor biosynthesis, GTP => molybdenum cofactor (module M00880, complete in this genome)
Step 1: GTP => (8S)-3',8-Cyclo-7,8-dihydroguanosine 5'-triphosphate. GTP + S-Adenosyl-L-methionine + Reduced acceptor <=> (8S)-3',8-Cyclo-7,8-dihydroguanosine 5'-triphosphate + 5'-Deoxyadenosine + L-Methionine + Acceptor (R09394, EC 4.1.99.22). Catalysed by GTP 3',8-cyclase: moaA (HH215_34805).
Step 2: (8S)-3',8-Cyclo-7,8-dihydroguanosine 5'-triphosphate => Precursor Z. (8S)-3',8-Cyclo-7,8-dihydroguanosine 5'-triphosphate + H2O <=> Precursor Z + Diphosphate (R11372, EC 4.6.1.17). Catalysed by cyclic pyranopterin monophosphate synthase: moaC (HH215_31365).
Step 3: Precursor Z => Molybdopterin. Precursor Z + 2 Thiocarboxy-[sulfur-carrier protein] <=> Molybdopterin + 2 Sulfur-carrier protein (R09395, EC 2.8.1.12). Catalysed by molybdopterin synthase catalytic subunit: HH215_34800.
Step 4: Molybdopterin => Adenylated molybdopterin. ATP + Molybdopterin <=> Diphosphate + Adenylated molybdopterin (R09726, EC 2.7.7.75). Catalysed by molybdopterin adenylyltransferase: HH215_32760; molybdopterin adenylyltransferase: HH215_31370.
Step 5: Adenylated molybdopterin => Molybdoenzyme molybdenum cofactor. Adenylated molybdopterin + Molybdate <=> Molybdoenzyme molybdenum cofactor + AMP + H2O (R09735, EC 2.10.1.1). Catalysed by molybdopterin molybdotransferase: HH215_11605.

Adenine ribonucleotide biosynthesis, IMP => ADP,ATP (module M00049, complete in this genome)
Step 1: IMP => N6-(1,2-Dicarboxyethyl)-AMP. GTP + IMP + L-Aspartate <=> GDP + Orthophosphate + N6-(1,2-Dicarboxyethyl)-AMP (R01135, EC 6.3.4.4). Catalysed by adenylosuccinate synthase: HH215_11215, HH215_22840.
Step 2: N6-(1,2-Dicarboxyethyl)-AMP => AMP. N6-(1,2-Dicarboxyethyl)-AMP <=> Fumarate + AMP (R01083, EC 4.3.2.2). Catalysed by adenylosuccinate lyase: purB (HH215_17315).
Step 3: AMP => ADP. ATP + AMP <=> 2 ADP (R00127, EC 2.7.4.3). Catalysed by adenylate kinase: HH215_19085.
Step 4: ADP => ATP. ATP + NDP <=> ADP + Nucleoside triphosphate (R00331, EC 2.7.4.6). Catalysed by nucleoside-diphosphate kinase: ndk.

Lipoic acid biosynthesis, plants and bacteria, octanoyl-ACP => dihydrolipoyl-E2/H (module M00881, complete in this genome)
Step 1: Octanoyl-[acp] => [Lipoyl-carrier protein E2]-N6-octanoyl-L-lysine. Octanoyl-[acp] + Lipoyl-carrier protein E2 <=> [Lipoyl-carrier protein E2]-N6-octanoyl-L-lysine + Acyl-carrier protein (R12427, EC 2.3.1.181). Catalysed by lipoyl(octanoyl) transferase: lipB (HH215_03440).
Step 2: [Lipoyl-carrier protein E2]-N6-octanoyl-L-lysine => Enzyme N6-(dihydrolipoyl)lysine. [Lipoyl-carrier protein E2]-N6-octanoyl-L-lysine + [Fe-S] cluster scaffold protein carrying a [4Fe-4S]2+ cluster + 2 S-Adenosyl-L-methionine + 2 Reduced [2Fe-2S] ferredoxin + 8 H+ <=> Enzyme N6-(dihydrolipoyl)lysine + [Fe-S] cluster scaffold protein + 2 Hydrogen sulfide + 4 Fe2+ + 2 L-Methionine + 2 5'-Deoxyadenosine + 2 Oxidized [2Fe-2S] ferredoxin (R12423, EC 2.8.1.8). Catalysed by lipoyl synthase: lipA (HH215_13995).
Step 3: From the substrate of step 1: Octanoyl-[acp] => [Glycine cleavage system H]-N6-octanoyl-L-lysine. Octanoyl-[acp] + Glycine cleavage system H <=> [Glycine cleavage system H]-N6-octanoyl-L-lysine + Acyl-carrier protein (R12428, EC 2.3.1.181). Catalysed by lipoyl(octanoyl) transferase: lipB.
Step 4: [Glycine cleavage system H]-N6-octanoyl-L-lysine => Dihydrolipoylprotein. [Glycine cleavage system H]-N6-octanoyl-L-lysine + [Fe-S] cluster scaffold protein carrying a [4Fe-4S]2+ cluster + 2 S-Adenosyl-L-methionine + 2 Reduced [2Fe-2S] ferredoxin + 8 H+ <=> Dihydrolipoylprotein + [Fe-S] cluster scaffold protein + 2 Hydrogen sulfide + 4 Fe2+ + 2 L-Methionine + 2 5'-Deoxyadenosine + 2 Oxidized [2Fe-2S] ferredoxin (R12424, EC 2.8.1.8). Catalysed by lipoyl synthase: lipA.

Heme biosynthesis, plants and bacteria, glutamate => heme (module M00121, partly present)
Step 1: L-Glutamate => L-Glutamyl-tRNA(Glu). tRNA(Glu) + L-Glutamate + ATP <=> L-Glutamyl-tRNA(Glu) + Diphosphate + AMP (R05578, EC 6.1.1.24). Catalysed by nondiscriminating glutamyl-tRNA synthetase: HH215_19320.
Step 2: L-Glutamyl-tRNA(Glu) => (S)-4-Amino-5-oxopentanoate. Reaction R04109 (HH215_00345), as in step 1 of module M00926.
Step 3: (S)-4-Amino-5-oxopentanoate => 5-Aminolevulinate. Reaction R02272 (hemL, HH215_14570, HH215_17385, HH215_26520, HH215_31125), as in step 2 of module M00926.
Step 4: 5-Aminolevulinate => Porphobilinogen. Reaction R00036 (hemB), as in step 3 of module M00926.
Step 5: Porphobilinogen => Hydroxymethylbilane. Reaction R00084 (hemC), as in step 4 of module M00926.
Step 6: Hydroxymethylbilane => Uroporphyrinogen III. Reaction R03165 (cobA), as in step 5 of module M00926.
Step 7: Uroporphyrinogen III => Coproporphyrinogen III. Reaction R03197 (hemE), as in step 6 of module M00926.
Step 8: Coproporphyrinogen III => Protoporphyrinogen IX. Reaction R03220 or R06895. No gene is listed for this step.
Step 9: Protoporphyrinogen IX => Protoporphyrin. Protoporphyrinogen IX + 3 Oxygen <=> Protoporphyrin + 3 Hydrogen peroxide (R03222, EC 1.3.3.4). Catalysed by protoporphyrinogen/coproporphyrinogen III oxidase: hemG.
Step 10: Protoporphyrin => Heme. Protoporphyrin + Fe2+ <=> Heme + 2 H+ (R00310, EC 4.98.1.1). Catalysed by protoporphyrin/coproporphyrin ferrochelatase: HH215_11665.

Cobalamin biosynthesis, cobyrinate a,c-diamide => cobalamin (module M00122, partly present)
Step 1: Cob(II)yrinate a,c diamide => Adenosyl cobyrinate a,c diamide. 2 ATP + 2 Cob(II)yrinate a,c diamide + [Reduced NADPH---hemoprotein reductase] <=> 2 Triphosphate + 2 Adenosyl cobyrinate a,c diamide + [Oxidized NADPH---hemoprotein reductase] (R12184, EC 2.5.1.17). Catalysed by cob(I)alamin adenosyltransferase: HH215_33215; cob(I)alamin adenosyltransferase: cobO (HH215_18310).
Step 2: Adenosyl cobyrinate a,c diamide => Adenosyl cobyrinate hexaamide. Adenosyl cobyrinate a,c diamide + 4 L-Glutamine + 4 ATP + 4 H2O <=> Adenosyl cobyrinate hexaamide + 4 L-Glutamate + 4 Orthophosphate + 4 ADP (R05225, EC 6.3.5.10). Catalysed by adenosylcobyric acid synthase: HH215_02375.
Step 3: Adenosyl cobyrinate hexaamide => Adenosyl cobinamide. ATP + Adenosyl cobyrinate hexaamide + (R)-1-Aminopropan-2-ol <=> ADP + Orthophosphate + Adenosyl cobinamide (R07302, EC 6.3.1.10). Catalysed by adenosylcobinamide-phosphate synthase: cobD (HH215_02400).
Step 4: Adenosyl cobinamide => Adenosyl cobinamide phosphate. Adenosyl cobinamide + ATP <=> Adenosyl cobinamide phosphate + ADP (R05221, EC 2.7.1.156). Catalysed by adenosylcobinamide kinase / adenosylcobinamide-phosphate guanylyltransferase: HH215_02385. Alternatively: Adenosyl cobinamide + GTP <=> Adenosyl cobinamide phosphate + GDP (R06558, EC 2.7.1.156). Catalysed by adenosylcobinamide kinase / adenosylcobinamide-phosphate guanylyltransferase: HH215_02385.
* Alternative to steps 3-4: Adenosyl cobyrinate hexaamide => Adenosyl cobinamide phosphate. Adenosyl cobyrinate hexaamide + D-1-Aminopropan-2-ol O-phosphate + ATP <=> Adenosyl cobinamide phosphate + ADP + Orthophosphate (R06529, EC 6.3.1.10). Catalysed by adenosylcobinamide-phosphate synthase: cobD.
Step 5: Adenosyl cobinamide phosphate => Adenosine-GDP-cobinamide. Adenosyl cobinamide phosphate + GTP <=> Adenosine-GDP-cobinamide + Diphosphate (R05222, EC 2.7.7.62). Catalysed by adenosylcobinamide kinase / adenosylcobinamide-phosphate guanylyltransferase: HH215_02385.
Step 6: New starting compound: Dimethylbenzimidazole => N1-(5-Phospho-alpha-D-ribosyl)-5,6-dimethylbenzimidazole. Nicotinate D-ribonucleotide + Dimethylbenzimidazole <=> Nicotinate + N1-(5-Phospho-alpha-D-ribosyl)-5,6-dimethylbenzimidazole + H+ (R04148, EC 2.4.2.21). Catalysed by nicotinate-nucleotide--dimethylbenzimidazole phosphoribosyltransferase: cobT (HH215_02370).
Step 7: N1-(5-Phospho-alpha-D-ribosyl)-5,6-dimethylbenzimidazole => alpha-Ribazole. Reaction R04594. No gene is listed for this step.
Step 8: Adenosine-GDP-cobinamide + alpha-Ribazole => Cobamide coenzyme. Reaction R05223. No gene is listed for this step.

Pimeloyl-ACP biosynthesis, BioC-BioH pathway, malonyl-ACP => pimeloyl-ACP (module M00572, partly present)
Step 1: Malonyl-[acyl-carrier protein] => Malonyl-[acp] methyl ester. Reaction R09543. No gene is listed for this step.
Step 2: Malonyl-[acp] methyl ester => 3-Ketoglutaryl-[acp] methyl ester. Malonyl-[acp] methyl ester + Malonyl-[acyl-carrier protein] <=> 3-Ketoglutaryl-[acp] methyl ester + CO2 + Acyl-carrier protein (R10115, EC 2.3.1.179). Catalysed by 3-oxoacyl-[acyl-carrier-protein] synthase II: fabF (HH215_09730), fabF (HH215_24680).
Step 3: 3-Ketoglutaryl-[acp] methyl ester => 3-Hydroxyglutaryl-[acp] methyl ester. 3-Ketoglutaryl-[acp] methyl ester + NADPH + H+ <=> 3-Hydroxyglutaryl-[acp] methyl ester + NADP+ (R10116, EC 1.1.1.100). Catalysed by 3-oxoacyl-[acyl-carrier protein] reductase: HH215_05105, HH215_06110, HH215_07005, HH215_09090, fabG (HH215_09740), HH215_12175, HH215_13795, HH215_19820, HH215_23560, HH215_27565.
Step 4: 3-Hydroxyglutaryl-[acp] methyl ester => Enoylglutaryl-[acp] methyl ester. 3-Hydroxyglutaryl-[acp] methyl ester <=> Enoylglutaryl-[acp] methyl ester + H2O (R10117, EC 4.2.1.59). Catalysed by 3-hydroxyacyl-[acyl-carrier-protein] dehydratase: fabZ (HH215_20275).
Step 5: Enoylglutaryl-[acp] methyl ester => Glutaryl-[acp] methyl ester. Enoylglutaryl-[acp] methyl ester + NADPH + H+ <=> Glutaryl-[acp] methyl ester + NADP+ (R10118, EC 1.3.1.10). Catalysed by enoyl-[acyl-carrier protein] reductase I: fabI (HH215_17420).
Step 6: Glutaryl-[acp] methyl ester => 3-Ketopimeloyl-[acp] methyl ester. Glutaryl-[acp] methyl ester + Malonyl-[acyl-carrier protein] <=> 3-Ketopimeloyl-[acp] methyl ester + CO2 + Acyl-carrier protein (R10119, EC 2.3.1.179). Catalysed by 3-oxoacyl-[acyl-carrier-protein] synthase II: fabF.
Step 7: 3-Ketopimeloyl-[acp] methyl ester => 3-Hydroxypimeloyl-[acp] methyl ester. 3-Ketopimeloyl-[acp] methyl ester + NADPH + H+ <=> 3-Hydroxypimeloyl-[acp] methyl ester + NADP+ (R10120, EC 1.1.1.100). Catalysed by 3-oxoacyl-[acyl-carrier protein] reductase: HH215_05105, HH215_06110, HH215_07005, HH215_09090, fabG, HH215_12175, HH215_13795, HH215_19820, HH215_23560, HH215_27565.
Step 8: 3-Hydroxypimeloyl-[acp] methyl ester => Enoylpimeloyl-[acp] methyl ester. 3-Hydroxypimeloyl-[acp] methyl ester <=> Enoylpimeloyl-[acp] methyl ester + H2O (R10121, EC 4.2.1.59). Catalysed by 3-hydroxyacyl-[acyl-carrier-protein] dehydratase: fabZ.
Step 9: Enoylpimeloyl-[acp] methyl ester => Pimeloyl-[acyl-carrier protein] methyl ester. Enoylpimeloyl-[acp] methyl ester + NADPH + H+ <=> Pimeloyl-[acyl-carrier protein] methyl ester + NADP+ (R10122, EC 1.3.1.10). Catalysed by enoyl-[acyl-carrier protein] reductase I: fabI.
Step 10: Pimeloyl-[acyl-carrier protein] methyl ester => Pimeloyl-[acyl-carrier protein]. Reaction R09725. No gene is listed for this step.

De novo pyrimidine biosynthesis, glutamine (+ PRPP) => UMP (module M00051, partly present)
Step 1: L-Glutamine => Carbamoyl phosphate. 2 ATP + L-Glutamine + HCO3- + H2O <=> 2 ADP + Orthophosphate + L-Glutamate + Carbamoyl phosphate (R00575, EC 6.3.5.5). Catalysed by carbamoyl-phosphate synthase large subunit: carB (HH215_10510), HH215_19925; carbamoyl-phosphate synthase small subunit: carA (HH215_10515).
Step 2: Carbamoyl phosphate => N-Carbamoyl-L-aspartate. Carbamoyl phosphate + L-Aspartate <=> Orthophosphate + N-Carbamoyl-L-aspartate (R01397, EC 2.1.3.2). Catalysed by aspartate carbamoyltransferase catalytic subunit: pyrB (HH215_25895).
Step 3: N-Carbamoyl-L-aspartate => (S)-Dihydroorotate. (S)-Dihydroorotate + H2O <=> N-Carbamoyl-L-aspartate (R01993, EC 3.5.2.3). Catalysed by dihydroorotase: HH215_10520, HH215_25055.
Step 4: (S)-Dihydroorotate => Orotate. (S)-Dihydroorotate + Quinone <=> Orotate + Hydroquinone (R01868, EC 1.3.5.2). Catalysed by dihydroorotate dehydrogenase: HH215_00910.
Step 5: Orotate + 5-Phospho-alpha-D-ribose 1-diphosphate => Orotidine 5'-phosphate. Orotidine 5'-phosphate + Diphosphate <=> Orotate + 5-Phospho-alpha-D-ribose 1-diphosphate (R01870, EC 2.4.2.10). Catalysed by orotate phosphoribosyltransferase: HH215_10500.
Step 6: Orotidine 5'-phosphate => UMP. Orotidine 5'-phosphate <=> UMP + CO2 (R00965, EC 4.1.1.23). Catalysed by orotidine-5'-phosphate decarboxylase: pyrF (HH215_10505).

Menaquinone biosynthesis, futalosine pathway (module M00930, partly present)
Step 1: Chorismate => 3-[(1-Carboxyvinyl)oxy]benzoate. Chorismate <=> 3-[(1-Carboxyvinyl)oxy]benzoate + H2O (R10666, EC 4.2.1.151). Catalysed by chorismate dehydratase: HH215_03955.
Step 2: 3-[(1-Carboxyvinyl)oxy]benzoate => 6-Amino-6-deoxyfutalosine. S-Adenosyl-L-methionine + 3-[(1-Carboxyvinyl)oxy]benzoate + H2O <=> 6-Amino-6-deoxyfutalosine + L-Methionine + HCO3- (R10667, EC 2.5.1.120). Catalysed by aminodeoxyfutalosine synthase: mqnE (HH215_13775).
Step 3: 6-Amino-6-deoxyfutalosine => Futalosine. Reaction R10695. No gene is listed for this step.
Step 4: Futalosine => Dehypoxanthine futalosine. Futalosine + H2O <=> Dehypoxanthine futalosine + Hypoxanthine (R08587, EC 3.2.2.26). Catalysed by futalosine hydrolase: HH215_15730.
Step 5: Dehypoxanthine futalosine => Cyclic dehypoxanthine futalosine. Dehypoxanthine futalosine + S-Adenosyl-L-methionine <=> Cyclic dehypoxanthine futalosine + 5'-Deoxyadenosine + L-Methionine (R08588, EC 1.21.98.1). Catalysed by cyclic dehypoxanthinyl futalosine synthase: mqnC (HH215_33485).
Step 6: Cyclic dehypoxanthine futalosine => 1,4-Dihydroxy-6-naphthoate. Cyclic dehypoxanthine futalosine <=> 1,4-Dihydroxy-6-naphthoate + Glycerone (R08589, EC 4.1.99.29). Catalysed by 5,8-dihydroxy-2-naphthoate synthase: HH215_15735.

Pantothenate biosynthesis, valine/L-aspartate => pantothenate (module M00119, partly present)
Step 1: L-Valine <=> 3-Methyl-2-oxobutanoic acid. L-Valine + 2-Oxoglutarate <=> 3-Methyl-2-oxobutanoic acid + L-Glutamate (R01214, EC 2.6.1.42). Catalysed by branched-chain amino acid aminotransferase: HH215_21435.
Step 2: 3-Methyl-2-oxobutanoic acid => 2-Dehydropantoate. 5,10-Methylenetetrahydrofolate + 3-Methyl-2-oxobutanoic acid + H2O <=> Tetrahydrofolate + 2-Dehydropantoate (R01226, EC 2.1.2.11). Catalysed by 3-methyl-2-oxobutanoate hydroxymethyltransferase: panB (HH215_04135).
Step 3: 2-Dehydropantoate => (R)-Pantoate. Reaction R02472. No gene is listed for this step.
Step 4: New starting compound: L-Aspartate => beta-Alanine. L-Aspartate <=> beta-Alanine + CO2 (R00489, EC 4.1.1.11). Catalysed by aspartate 1-decarboxylase: HH215_04145.
Step 5: (R)-Pantoate + beta-Alanine => Pantothenate. ATP + (R)-Pantoate + beta-Alanine <=> AMP + Diphosphate + Pantothenate (R02473, EC 6.3.2.1). Catalysed by pantoate--beta-alanine ligase: HH215_04140.

C1-unit interconversion, prokaryotes (module M00140, partly present)
Step 1: Tetrahydrofolate => 5,10-Methylenetetrahydrofolate. 5,10-Methylenetetrahydrofolate + Glycine + H2O <=> Tetrahydrofolate + L-Serine (R00945, EC 2.1.2.1). Catalysed by glycine hydroxymethyltransferase: HH215_20470.
Step 2: 5,10-Methylenetetrahydrofolate <=> 5,10-Methenyltetrahydrofolate. 5,10-Methylenetetrahydrofolate + NADP+ <=> 5,10-Methenyltetrahydrofolate + NADPH (R01220, EC 1.5.1.5). Catalysed by methylenetetrahydrofolate dehydrogenase (NADP+) / methenyltetrahydrofolate cyclohydrolase: folD (HH215_03275), HH215_25170.
Step 3: 5,10-Methenyltetrahydrofolate <=> 10-Formyltetrahydrofolate. 5,10-Methenyltetrahydrofolate + H2O <=> 10-Formyltetrahydrofolate + H+ (R01655, EC 3.5.4.9). Catalysed by methylenetetrahydrofolate dehydrogenase (NADP+) / methenyltetrahydrofolate cyclohydrolase: folD, HH215_25170.
Step 4: 10-Formyltetrahydrofolate => Tetrahydrofolate. Reaction R00943. No gene is listed for this step.

Further reactions
* Uroporphyrinogen III => Precorrin 2. 2 S-Adenosyl-L-methionine + Uroporphyrinogen III <=> 2 S-Adenosyl-L-homocysteine + Precorrin 2 (R03194, EC 2.1.1.107). Catalysed by uroporphyrinogen III methyltransferase / synthase: cobA.
* Cobyrinate => Cob(II)yrinate a,c diamide. Cobyrinate + 2 L-Glutamine + 2 ATP + 2 H2O <=> Cob(II)yrinate a,c diamide + 2 L-Glutamate + 2 ADP + 2 Orthophosphate (R05815, EC 6.3.5.11). Catalysed by cobyrinic acid a,c-diamide synthase: HH215_12005.
* Hydrogenobyrinate => Hydrogenobyrinate a,c diamide. Hydrogenobyrinate + 2 L-Glutamine + 2 ATP + 2 H2O <=> Hydrogenobyrinate a,c diamide + 2 Orthophosphate + 2 L-Glutamate + 2 ADP (R05224, EC 6.3.5.9). Catalysed by cobyrinic acid a,c-diamide synthase: HH215_12005.
* Adenylyl-[sulfur-carrier protein] => Thiocarboxy-[sulfur-carrier protein]. [Enzyme]-S-sulfanylcysteine + Adenylyl-[sulfur-carrier protein] + Reduced acceptor <=> AMP + Thiocarboxy-[sulfur-carrier protein] + [Enzyme]-cysteine + Acceptor (R07461, EC 2.8.1.4). Catalysed by tRNA uracil 4-sulfurtransferase: thiI (HH215_10845).
* Thiamin monophosphate => Thiamin diphosphate. ATP + Thiamin monophosphate <=> ADP + Thiamin diphosphate (R00617, EC 2.7.4.16). Catalysed by thiamine-monophosphate kinase: thiL (HH215_31315).
* Demethylmenaquinol => Menaquinol. Demethylmenaquinol + S-Adenosyl-L-methionine <=> Menaquinol + S-Adenosyl-L-homocysteine (R09736, EC 2.1.1.163). Catalysed by demethylmenaquinone methyltransferase / 2-methoxy-6-polyprenyl-1,4-benzoquinol methylase: HH215_03940.
* 4-Hydroxybenzoate + all-trans-Polyprenyl diphosphate => 4-Hydroxy-3-polyprenylbenzoate. all-trans-Polyprenyl diphosphate + 4-Hydroxybenzoate <=> 4-Hydroxy-3-polyprenylbenzoate + Diphosphate (R05000, EC 2.5.1.39). Catalysed by 4-hydroxybenzoate polyprenyltransferase: HH215_03945.
* 4-Hydroxy-3-polyprenylbenzoate => 2-Polyprenylphenol. 2-Polyprenylphenol + CO2 <=> 4-Hydroxy-3-polyprenylbenzoate (R04985, EC 4.1.1.98). Catalysed by flavin prenyltransferase: HH215_03950.
* 2-Methoxy-6-all-trans-polyprenyl-1,4-benzoquinol => 5-Methoxy-2-methyl-3-(all-trans-polyprenyl)benzene-1,4-diol. S-Adenosyl-L-methionine + 2-Methoxy-6-all-trans-polyprenyl-1,4-benzoquinol <=> S-Adenosyl-L-homocysteine + 5-Methoxy-2-methyl-3-(all-trans-polyprenyl)benzene-1,4-diol (R09737, EC 2.1.1.201). Catalysed by demethylmenaquinone methyltransferase / 2-methoxy-6-polyprenyl-1,4-benzoquinol methylase: HH215_03940.
* L-Formylkynurenine => L-Kynurenine. L-Formylkynurenine + H2O <=> Formate + L-Kynurenine (R01959, EC 3.5.1.9). Catalysed by arylformamidase: HH215_14415.
* D-Fructose 6-phosphate => D-Mannose 6-phosphate. D-Mannose 6-phosphate <=> D-Fructose 6-phosphate (R00772, EC 5.3.1.8). Catalysed by mannose-6-phosphate isomerase: HH215_32805.
* D-Mannose 1-phosphate => GDP-mannose. GTP + D-Mannose 1-phosphate <=> Diphosphate + GDP-mannose (R00885, EC 2.7.7.13). Catalysed by mannose-1-phosphate guanylyltransferase: HH215_15070.
* D-Glucose 1-phosphate => UDP-glucose. UTP + D-Glucose 1-phosphate <=> Diphosphate + UDP-glucose (R00289, EC 2.7.7.9). Catalysed by UTP--glucose-1-phosphate uridylyltransferase: galU (HH215_19530), galU (HH215_31055), galU (HH215_32480).
* UDP-glucose => UDP-glucuronate. UDP-glucose + H2O + 2 NAD+ <=> UDP-glucuronate + 2 NADH + 2 H+ (R00286, EC 1.1.1.22). Catalysed by UDPglucose 6-dehydrogenase: HH215_19535, HH215_32545.
* 2-Oxo-3-hydroxy-4-phosphobutanoate <=> O-Phospho-4-hydroxy-L-threonine. O-Phospho-4-hydroxy-L-threonine + 2-Oxoglutarate <=> 2-Oxo-3-hydroxy-4-phosphobutanoate + L-Glutamate (R05085, EC 2.6.1.52). Catalysed by phosphoserine aminotransferase: serC (HH215_33580).
* Thiamin monophosphate => Thiamine. Thiamin monophosphate + H2O <=> Thiamine + Orthophosphate (R02135, EC 3.1.3.1). Catalysed by alkaline phosphatase: HH215_03830.
* Phosphoenolpyruvate => (2R)-O-Phospho-3-sulfolactate. (2R)-O-Phospho-3-sulfolactate <=> Sulfite + Phosphoenolpyruvate (R07476, EC 4.4.1.19). Catalysed by phosphosulfolactate synthase: HH215_03195.
* 3-Aminopropanal => beta-Alanine. 3-Aminopropanal + NAD+ + H2O <=> beta-Alanine + NADH + H+ (R00904, EC 1.2.1.3). Catalysed by aldehyde dehydrogenase (NAD+): HH215_15385, HH215_33975.
* Dihydrolipoylprotein => Enzyme N6-(dihydrolipoyl)lysine. Dihydrolipoylprotein + Lipoyl-carrier protein E2 <=> Glycine cleavage system H + Enzyme N6-(dihydrolipoyl)lysine (R12432, EC 2.3.1.204). Catalysed by lipoyl-[GcvH]:protein N-lipoyltransferase: HH215_27050.
* D-Ribose 5-phosphate + D-Glyceraldehyde 3-phosphate + L-Glutamine => Pyridoxal phosphate. D-Ribose 5-phosphate + D-Glyceraldehyde 3-phosphate + L-Glutamine <=> Pyridoxal phosphate + L-Glutamate + 3 H2O + Orthophosphate (R10089, EC 4.3.3.6). Catalysed by pyridoxal 5'-phosphate synthase pdxS subunit: pdxS (HH215_23765); pyridoxal 5'-phosphate synthase pdxT subunit: pdxT (HH215_23770).
* 4-Amino-4-deoxychorismate => 4-Aminobenzoate. 4-Amino-4-deoxychorismate <=> 4-Aminobenzoate + Pyruvate (R05553, EC 4.1.3.38). Catalysed by 4-amino-4-deoxychorismate lyase: pabC (HH215_23690).
* Phylloquinone => Phylloquinol. Phylloquinone + NADH + H+ <=> Phylloquinol + NAD+ (R03816, EC 1.6.5.2). Catalysed by NAD(P)H dehydrogenase (quinone): HH215_16480.
* Heme => Heme O. Heme + H2O + trans,trans-Farnesyl diphosphate <=> Heme O + Diphosphate (R07411, EC 2.5.1.141). Catalysed by heme o synthase: HH215_07590, cyoE (HH215_13900).
* Heme O => Heme A. Heme O + H2O + 2 Acceptor <=> Heme A + 2 Reduced acceptor (R07412, EC 1.17.99.9). Catalysed by heme a synthase: HH215_13810.
* GTP => 7,8-Dihydroneopterin 3'-triphosphate. GTP + H2O <=> 7,8-Dihydroneopterin 3'-triphosphate + Formate (R00424, EC 3.5.4.16). Catalysed by GTP cyclohydrolase IA: folE.
* Menaquinone => Menaquinol. Menaquinone + H+ + NADH <=> Menaquinol + NAD+ (R02964, EC 1.6.5.2). Catalysed by NAD(P)H dehydrogenase (quinone): HH215_16480.
* NAD+ => NADP+. ATP + NAD+ <=> ADP + NADP+ (R00104, EC 2.7.1.23). Catalysed by NAD+ kinase: HH215_13985.
* Dihydrofolate <=> Folate. Dihydrofolate + NAD+ <=> Folate + NADH + H+ (R02235, EC 1.5.1.3). Catalysed by dihydrofolate reductase: HH215_04805.
* Folate => Tetrahydrofolate. Tetrahydrofolate + 2 NAD+ <=> Folate + 2 NADH + 2 H+ (R00937, EC 1.5.1.3). Catalysed by dihydrofolate reductase: HH215_04805.
* Tetrahydrofolate <=> THF-L-glutamate. ATP + Tetrahydrofolate + L-Glutamate <=> ADP + Orthophosphate + THF-L-glutamate (R00942, EC 6.3.2.17). Catalysed by dihydrofolate synthase / folylpolyglutamate synthase: HH215_00395.
* Folate => Tetrahydrofolate. Tetrahydrofolate + 2 NADP+ <=> Folate + 2 NADPH + 2 H+ (R00940, EC 1.5.1.3). Catalysed by dihydrofolate reductase: HH215_04805.
* Dihydrofolate <=> Folate. Dihydrofolate + NADP+ <=> Folate + NADPH + H+ (R02236, EC 1.5.1.3). Catalysed by dihydrofolate reductase: HH215_04805.
* Enzyme N6-(dihydrolipoyl)lysine <=> Enzyme N6-(lipoyl)lysine. Enzyme N6-(dihydrolipoyl)lysine + NAD+ <=> Enzyme N6-(lipoyl)lysine + NADH + H+ (R07618, EC 1.8.1.4). Catalysed by dihydrolipoyl dehydrogenase: lpdA (HH215_03420), lpdA (HH215_04790).
* L-Methionine => S-Adenosyl-L-methionine. Orthophosphate + Diphosphate + S-Adenosyl-L-methionine <=> ATP + L-Methionine + H2O (R00177, EC 2.5.1.6). Catalysed by S-adenosylmethionine synthetase: HH215_20085.
* Nicotinate => Nicotinate D-ribonucleotide. Nicotinate D-ribonucleotide + Diphosphate + ADP + Orthophosphate <=> Nicotinate + 5-Phospho-alpha-D-ribose 1-diphosphate + ATP + H2O + H+ (R01724, EC 6.3.4.21). Catalysed by nicotinate phosphoribosyltransferase: HH215_02340.
* Cob(I)alamin => Cobamide coenzyme. ATP + Cob(I)alamin <=> Triphosphate + Cobamide coenzyme (R01492, EC 2.5.1.17). Catalysed by cob(I)alamin adenosyltransferase: HH215_33215; cob(I)alamin adenosyltransferase: cobO.
* L-Cysteine => [Enzyme]-S-sulfanylcysteine. [Enzyme]-cysteine + L-Cysteine <=> [Enzyme]-S-sulfanylcysteine + L-Alanine (R07460, EC 2.8.1.7). Catalysed by cysteine desulfurase: HH215_10850, HH215_11460.
* Octanoic acid => [Lipoyl-carrier protein E2]-N6-octanoyl-L-lysine. ATP + Octanoic acid + Lipoyl-carrier protein E2 <=> [Lipoyl-carrier protein E2]-N6-octanoyl-L-lysine + AMP + Diphosphate (R12429, EC 6.3.1.20). Catalysed by lipoate---protein ligase: HH215_16025.
* 7,8-Dihydrobiopterin => Tetrahydrobiopterin. Tetrahydrobiopterin + NADP+ <=> 7,8-Dihydrobiopterin + NADPH + H+ (R11765, EC 1.5.1.3). Catalysed by dihydrofolate reductase: HH215_04805.
* THF-polyglutamate <=> THF-polyglutamate. ATP + THF-polyglutamate(n) + L-Glutamate <=> ADP + Orthophosphate + THF-polyglutamate(n+1) (R04241, EC 6.3.2.17). Catalysed by dihydrofolate synthase / folylpolyglutamate synthase: HH215_00395.

Modules complete in this genome
* Riboflavin biosynthesis, plants and bacteria, GTP => riboflavin/FMN/FAD (M00125)
* Tetrahydrofolate biosynthesis, GTP => THF (M00126)
* Adenine ribonucleotide biosynthesis, IMP => ADP,ATP (M00049)
* Pyrimidine ribonucleotide biosynthesis, UMP => UDP/UTP,CDP/CTP (M00052)
* NAD biosynthesis, aspartate => quinolinate => NAD (M00115)
* Coenzyme A biosynthesis, pantothenate => CoA (M00120)
* Lipoic acid biosynthesis, plants and bacteria, octanoyl-ACP => dihydrolipoyl-E2/H (M00881)
* Molybdenum cofactor biosynthesis, GTP => molybdenum cofactor (M00880)
* Heme biosynthesis, bacteria, glutamyl-tRNA => coproporphyrin III => heme (M00926)
* Pyridoxal phosphate biosynthesis, R5P + glyceraldehyde-3P + glutamine => pyridoxal-P (M00916)
